Pathway: Fatty acid metabolism - Nanchangia anserum
KEGG pathway wik01212
Organism: Nanchangia anserum (Prokaryotes > Bacteria > Actinomycetota > Nanchangia)
Derived from the reference map by orthology, which does not show that the pathway is active here.
Class: Pathway map

[Reactions]
Acetyl-CoA => Malonyl-CoA. ATP + Acetyl-CoA + HCO3- <=> ADP + Orthophosphate + Malonyl-CoA (R00742, EC 6.4.1.2). Catalysed by acetyl-CoA/propionyl-CoA/long-chain acyl-CoA carboxylase, biotin carboxylase, biotin carboxyl carrier protein: H8R18_08430.
Hexadecanoic acid => Palmitoyl-CoA. ATP + Hexadecanoic acid + CoA <=> AMP + Palmitoyl-CoA + Diphosphate (R01280, EC 6.2.1.3). Catalysed by long-chain-fatty-acid---CoA ligase: H8R18_00320, H8R18_00325, H8R18_03940, H8R18_05640.

[Modules complete in this genome]
beta-Oxidation, acyl-CoA synthesis (M00086)
